Phosphatidylethanolamine Biosynthesis PE(16:0/20:4(5Z,8Z,11Z,14Z)-OH(19S)) (SMP0127196)

Organism: Homo sapiens
Category: Metabolite Pathway / Metabolic

Description
Phosphatidylethanolamines (PE) are a class of phospholipids that incorporate a phosphoric acid headgroup into a diacylglycerol backbone. They are the second most abundant phospholipid in eukaryotic cell membranes, and contrary to phosphatidylcholine, it is concentrated with phosphatidylserine in the cell membrane's inner leaflet. In Homo sapiens, there exist two phosphatidylethanolamine biosynthesis pathways. In the visualization, all enzymes that are dark green in colour are membrane-localized. The first pathway synthesizes phosphatidylethanolamine from ethanolamine via the Kennedy pathway. First, the cytosol-localized enzyme choline/ethanolamine kinase catalyzes the conversion of choline into phosphocholine. Second, choline-phosphate cytidylyltransferase, localized to the endoplasmic reticulum membrane, catalyzes the conversion of phosphocholine to CDP-choline. Last, choline/ethanolaminephosphotransferase catalyzes phosphatidylcholine biosynthesis from CDP-choline. It requires either magnesium or manganese ions as cofactors. Phosphatidylethanolamine is also synthesized from phosphatidylserine at the mitochondrial inner membrane by phosphatidylserine decarboxylase. Phosphatidylserine, itself, is synthesized using a base-exchange reaction with phosphatidylcholine. This reaction is catalyzed by phosphatidylserine synthase which is located in the endoplasmic reticulum membrane.

Reactions among these elements
1. Ethanolamine + Adenosine triphosphate => O-Phosphoethanolamine + Adenosine diphosphate + Hydrogen Ion; catalysed by Choline/ethanolamine kinase (CHKA)
2. Cytidine triphosphate + O-Phosphoethanolamine => Pyrophosphate + CDP-ethanolamine; catalysed by Ethanolamine-phosphate cytidylyltransferase (PCYT2)

Proteins
Choline/ethanolamine kinase (CHKB, Q9Y259); Ethanolamine-phosphate cytidylyltransferase (PCYT2, Q99447); PhosphatidylSerine SYnthase; Choline/EthanolaminePhosphoTransferase

Genes in the diagram
CHKA, PTDSS1, PISD, CEPT1

Metabolites
Adenosine diphosphate; Adenosine triphosphate; Carbon dioxide; CDP-ethanolamine; Choline; Cytidine monophosphate; Cytidine triphosphate; Ethanolamine; Hydrogen Ion; L-Serine; O-Phosphoethanolamine; Phosphatidylcholine; Pyrophosphate

References
PMID 22791820, PMID 10893425, PMID 19915674, PMID 1618328, PMID 16554811, PMID 15489334, PMID 9083101, PMID 14702039